# Microbial metabolism in diverse environments - Francisella tularensis subsp. tularensis TIGB03
KEGG pathway ftg01120
Organism: Francisella tularensis subsp. tularensis TIGB03 (Prokaryotes > Bacteria > other Gammaproteobacteria > Francisella)
Projected from a reference pathway through KEGG orthologs, so not all of it need apply to this organism.
Class: Pathway map

[Pentose phosphate pathway, non-oxidative phase, fructose-6P => ribose-5P (module M00007, complete in this genome)]
(1) D-Fructose 6-phosphate + D-Glyceraldehyde 3-phosphate <=> D-Erythrose 4-phosphate + D-Xylulose 5-phosphate (R01067, EC 2.2.1.1). Catalysed by transketolase: tktA (FTU_1393).
(2) D-Erythrose 4-phosphate + D-Fructose 6-phosphate <=> Sedoheptulose 7-phosphate + D-Glyceraldehyde 3-phosphate. Sedoheptulose 7-phosphate + D-Glyceraldehyde 3-phosphate <=> D-Erythrose 4-phosphate + D-Fructose 6-phosphate (R08575, EC 2.2.1.2). Catalysed by transaldolase: talA (FTU_1129).
(3) Sedoheptulose 7-phosphate + D-Glyceraldehyde 3-phosphate <=> D-Ribose 5-phosphate + D-Xylulose 5-phosphate (R01641, EC 2.2.1.1). Catalysed by transketolase: tktA.
(4) D-Xylulose 5-phosphate <=> D-Ribulose 5-phosphate. D-Ribulose 5-phosphate <=> D-Xylulose 5-phosphate (R01529, EC 5.1.3.1). Catalysed by ribulose-phosphate 3-epimerase: rpe (FTU_0829).
(5) D-Ribulose 5-phosphate <=> D-Ribose 5-phosphate. D-Ribose 5-phosphate <=> D-Ribulose 5-phosphate (R01056, EC 5.3.1.6). Catalysed by ribose 5-phosphate isomerase A: rpiA (FTU_1241).

[Phosphate acetyltransferase-acetate kinase pathway, acetyl-CoA => acetate (module M00579, complete in this genome)]
(1) Acetyl-CoA <=> Acetyl phosphate. Acetyl-CoA + Orthophosphate <=> CoA + Acetyl phosphate (R00230, EC 2.3.1.8). Catalysed by phosphate acetyltransferase: pta (FTU_1756).
(2) Acetyl phosphate <=> Acetate. ATP + Acetate <=> ADP + Acetyl phosphate (R00315, EC 2.7.2.1). Catalysed by acetate kinase: tdcD (FTU_1755).

[Reductive pentose phosphate cycle (Calvin cycle) (module M00165, partly present)]
(1) CO2 + D-Ribulose 1,5-bisphosphate <=> 3-Phospho-D-glycerate. Reaction R00024. No gene is listed for this step.
(2) 3-Phospho-D-glycerate <=> 3-Phospho-D-glyceroyl phosphate. ATP + 3-Phospho-D-glycerate <=> ADP + 3-Phospho-D-glyceroyl phosphate (R01512, EC 2.7.2.3). Catalysed by phosphoglycerate kinase: pgk (FTU_1391).
(3) 3-Phospho-D-glyceroyl phosphate <=> D-Glyceraldehyde 3-phosphate. D-Glyceraldehyde 3-phosphate + Orthophosphate + NAD+ <=> 3-Phospho-D-glyceroyl phosphate + NADH + H+ (R01061, EC 1.2.1.12). Catalysed by glyceraldehyde 3-phosphate dehydrogenase (phosphorylating): gapA (FTU_1392).
(4) D-Glyceraldehyde 3-phosphate <=> Glycerone phosphate (R01015, EC 5.3.1.1). Catalysed by triosephosphate isomerase (TIM): tpiA (FTU_0076).
(5) D-Glyceraldehyde 3-phosphate + Glycerone phosphate <=> D-Fructose 1,6-bisphosphate. D-Fructose 1,6-bisphosphate <=> Glycerone phosphate + D-Glyceraldehyde 3-phosphate (R01068, EC 4.1.2.13). Catalysed by fructose-bisphosphate aldolase, class II: fbaB (FTU_1389).
(6) D-Fructose 1,6-bisphosphate <=> D-Fructose 6-phosphate. D-Fructose 1,6-bisphosphate + H2O <=> D-Fructose 6-phosphate + Orthophosphate (R00762, EC 3.1.3.11). Catalysed by fructose-1,6-bisphosphatase II: glpX (FTU_1637).
(7) D-Fructose 6-phosphate + D-Glyceraldehyde 3-phosphate <=> D-Erythrose 4-phosphate + D-Xylulose 5-phosphate. Reaction R01067 (tktA), as in step 1 of module M00007.
(8) D-Erythrose 4-phosphate + Glycerone phosphate <=> Sedoheptulose 1,7-bisphosphate. Sedoheptulose 1,7-bisphosphate <=> Glycerone phosphate + D-Erythrose 4-phosphate (R01829, EC 4.1.2.13). Catalysed by fructose-bisphosphate aldolase, class II: fbaB.
(9) From the product of step 7: D-Erythrose 4-phosphate + D-Fructose 6-phosphate <=> Sedoheptulose 7-phosphate + D-Glyceraldehyde 3-phosphate. Reaction R08575 (talA), as in step 2 of module M00007.
(10) From the product of step 8: Sedoheptulose 1,7-bisphosphate <=> Sedoheptulose 7-phosphate. Reaction R01845. No gene is listed for this step.
(11) Sedoheptulose 7-phosphate + D-Glyceraldehyde 3-phosphate <=> D-Ribose 5-phosphate + D-Xylulose 5-phosphate. Reaction R01641 (tktA), as in step 3 of module M00007.
(12) D-Ribose 5-phosphate <=> D-Ribulose 5-phosphate. Reaction R01056 (rpiA), as in step 5 of module M00007.
(13) From the product of step 11: D-Xylulose 5-phosphate <=> D-Ribulose 5-phosphate. Reaction R01529 (rpe), as in step 4 of module M00007.
(14) D-Ribulose 5-phosphate <=> D-Ribulose 1,5-bisphosphate. Reaction R01523. No gene is listed for this step.

[Reductive citrate cycle (Arnon-Buchanan cycle) (module M00173, partly present)]
(1) Acetyl-CoA <=> Pyruvate. Reaction R01196 or R10866. No gene is listed for this step.
(2) Pyruvate <=> Phosphoenolpyruvate. ATP + Pyruvate + Orthophosphate <=> AMP + Phosphoenolpyruvate + Diphosphate (R00206, EC 2.7.9.1). Catalysed by pyruvate, orthophosphate dikinase: ppdK (FTU_0233).
(3) Phosphoenolpyruvate <=> Oxaloacetate. Reaction R00345. No gene is listed for this step.
(4) Oxaloacetate <=> (S)-Malate. (S)-Malate + NAD+ <=> Oxaloacetate + NADH + H+ (R00342, EC 1.1.1.37). Catalysed by malate dehydrogenase: mdh (FTU_0582).
(5) (S)-Malate <=> Fumarate. (S)-Malate <=> Fumarate + H2O (R01082, EC 4.2.1.2). Catalysed by fumarate hydratase, class I: fumA (FTU_1608); fumarate hydratase, class II: fumC1 (FTU_0286), fumC2 (FTU_0369).
(6) Fumarate <=> Succinate. Quinone + Succinate <=> Hydroquinone + Fumarate (R02164, EC 1.3.5.1). Catalysed by succinate dehydrogenase flavoprotein subunit: sdhA (FTU_0070); succinate dehydrogenase iron-sulfur subunit: sdhB (FTU_0071); succinate dehydrogenase cytochrome b subunit: sdhC (FTU_0068); succinate dehydrogenase membrane anchor subunit: sdhD (FTU_0069).
(7) Succinate <=> Succinyl-CoA. ATP + Succinate + CoA <=> ADP + Orthophosphate + Succinyl-CoA (R00405, EC 6.2.1.5). Catalysed by succinyl-CoA synthetase alpha subunit: sucD (FTU_0553); succinyl-CoA synthetase beta subunit: sucC (FTU_0554).
(8) Succinyl-CoA <=> 2-Oxoglutarate. Reaction R01197. No gene is listed for this step.
(9) 2-Oxoglutarate <=> Isocitrate. Isocitrate + NADP+ <=> 2-Oxoglutarate + CO2 + NADPH + H+ (R00267, EC 1.1.1.42). Catalysed by isocitrate dehydrogenase: idh (FTU_1541).
(10) Isocitrate <=> cis-Aconitate. Isocitrate <=> cis-Aconitate + H2O (R01900, EC 4.2.1.3). Catalysed by aconitate hydratase: acnA (FTU_0083).
(11) cis-Aconitate <=> Citrate. Citrate <=> cis-Aconitate + H2O (R01325, EC 4.2.1.3). Catalysed by aconitate hydratase: acnA.
(12) Citrate <=> (3S)-Citryl-CoA. Reaction R01322. No gene is listed for this step.
(13) (3S)-Citryl-CoA <=> Oxaloacetate + Acetyl-CoA. Reaction R00354. No gene is listed for this step.

[Pentose phosphate pathway (Pentose phosphate cycle) (module M00004, partly present)]
(1) beta-D-Glucose 6-phosphate <=> D-Glucono-1,5-lactone 6-phosphate. Reaction R02736 or R10907. No gene is listed for this step.
(2) D-Glucono-1,5-lactone 6-phosphate <=> 6-Phospho-D-gluconate. Reaction R02035. No gene is listed for this step.
(3) 6-Phospho-D-gluconate <=> D-Ribulose 5-phosphate. Reaction R01528 or R10221. No gene is listed for this step.
(4) D-Ribulose 5-phosphate <=> D-Xylulose 5-phosphate. Reaction R01529 (rpe), as in step 4 of module M00007.
(5) From the product of step 3: D-Ribulose 5-phosphate <=> D-Ribose 5-phosphate. Reaction R01056 (rpiA), as in step 5 of module M00007.
(6) D-Ribose 5-phosphate + D-Xylulose 5-phosphate <=> Sedoheptulose 7-phosphate + D-Glyceraldehyde 3-phosphate. Reaction R01641 (tktA), as in step 3 of module M00007.
(7) Sedoheptulose 7-phosphate + D-Glyceraldehyde 3-phosphate <=> D-Erythrose 4-phosphate + D-Fructose 6-phosphate. Reaction R08575 (talA), as in step 2 of module M00007.
(8) D-Erythrose 4-phosphate + D-Xylulose 5-phosphate <=> D-Fructose 6-phosphate + D-Glyceraldehyde 3-phosphate. Reaction R01067 (tktA), as in step 1 of module M00007.
(9) D-Fructose 6-phosphate <=> alpha-D-Glucose 6-phosphate. alpha-D-Glucose 6-phosphate <=> D-Fructose 6-phosphate (R13199, EC 5.3.1.9). Catalysed by glucose-6-phosphate isomerase: pgi (FTU_1341).
(10) alpha-D-Glucose 6-phosphate <=> beta-D-Glucose 6-phosphate (R02739, EC 5.3.1.9). Catalysed by glucose-6-phosphate isomerase: pgi.

[Further reactions]
Acetyl-CoA <=> Malonyl-CoA. ATP + Acetyl-CoA + HCO3- <=> ADP + Orthophosphate + Malonyl-CoA (R00742, EC 6.4.1.2). Catalysed by acetyl-CoA carboxylase, biotin carboxylase subunit: accC (FTU_0524); acetyl-CoA carboxylase carboxyl transferase subunit alpha: accA (FTU_1513); acetyl-CoA carboxylase carboxyl transferase subunit beta: accD (FTU_0429); acetyl-CoA carboxylase biotin carboxyl carrier protein: accB (FTU_0523).
(S)-3-Hydroxybutanoyl-CoA <=> Acetoacetyl-CoA. (S)-3-Hydroxybutanoyl-CoA + NAD+ <=> Acetoacetyl-CoA + NADH + H+ (R01975, EC 1.1.1.35). Catalysed by 3-hydroxyacyl-CoA dehydrogenase: fadB (FTU_1545).
Acetoacetyl-CoA <=> Acetyl-CoA. 2 Acetyl-CoA <=> CoA + Acetoacetyl-CoA (R00238, EC 2.3.1.16). Catalysed by acetyl-CoA acyltransferase: fadA (FTU_1546).
Oxaloacetate + Acetyl-CoA <=> Citrate. Citrate + CoA <=> Acetyl-CoA + H2O + Oxaloacetate (R00351, EC 2.3.3.1). Catalysed by citrate synthase: gltA (FTU_0067).
Isocitrate <=> Oxalosuccinate. Isocitrate + NADP+ <=> Oxalosuccinate + NADPH + H+ (R01899, EC 1.1.1.42). Catalysed by isocitrate dehydrogenase: idh.
Oxalosuccinate <=> 2-Oxoglutarate. Oxalosuccinate <=> 2-Oxoglutarate + CO2 (R00268, EC 1.1.1.42). Catalysed by isocitrate dehydrogenase: idh.
2-Oxoglutarate <=> L-Glutamate. L-Glutamate + NADP+ + H2O <=> 2-Oxoglutarate + Ammonia + NADPH + H+ (R00248, EC 1.4.1.4). Catalysed by glutamate dehydrogenase (NADP+): gdh (FTU_0435).
L-2-Aminoadipate 6-semialdehyde <=> L-2-Aminoadipate (R13037). Catalysed by L-aminoadipate-semialdehyde dehydrogenase: FTU_0599.
Glycine <=> L-Serine. 5,10-Methylenetetrahydrofolate + Glycine + H2O <=> Tetrahydrofolate + L-Serine (R00945, EC 2.1.2.1). Catalysed by glycine hydroxymethyltransferase: glyA (FTU_1272).
2-Phospho-D-glycerate <=> Phosphoenolpyruvate. 2-Phospho-D-glycerate <=> Phosphoenolpyruvate + H2O (R00658, EC 4.2.1.11). Catalysed by enolase 1/2/3: eno (FTU_0751).
3-Oxoadipyl-CoA <=> Succinyl-CoA. Succinyl-CoA + Acetyl-CoA <=> CoA + 3-Oxoadipyl-CoA (R00829, EC 2.3.1.16). Catalysed by acetyl-CoA acyltransferase: fadA.
10-Formyltetrahydrofolate <=> 5,10-Methenyltetrahydrofolate. 5,10-Methenyltetrahydrofolate + H2O <=> 10-Formyltetrahydrofolate + H+ (R01655, EC 3.5.4.9). Catalysed by methylenetetrahydrofolate dehydrogenase (NADP+) / methenyltetrahydrofolate cyclohydrolase: folD (FTU_0931).
5,10-Methenyltetrahydrofolate <=> 5,10-Methylenetetrahydrofolate. 5,10-Methylenetetrahydrofolate + NADP+ <=> 5,10-Methenyltetrahydrofolate + NADPH (R01220, EC 1.5.1.5). Catalysed by methylenetetrahydrofolate dehydrogenase (NADP+) / methenyltetrahydrofolate cyclohydrolase: folD.
L-Lysine <=> Cadaverine. L-Lysine <=> Cadaverine + CO2 (R00462, EC 4.1.1.18). Catalysed by lysine decarboxylase: cadA (FTU_0460).
(2R)-3-Sulfolactate <=> 3-Sulfopyruvate. (2R)-3-Sulfolactate + NAD+ <=> 3-Sulfopyruvate + NADH + H+ (R07136, EC 1.1.1.37). Catalysed by malate dehydrogenase: mdh.
4-Phospho-L-aspartate <=> L-Aspartate 4-semialdehyde. L-Aspartate 4-semialdehyde + Orthophosphate + NADP+ <=> 4-Phospho-L-aspartate + NADPH + H+ (R02291, EC 1.2.1.11). Catalysed by aspartate-semialdehyde dehydrogenase: asd (FTU_0478).
Oxaloacetate <=> Phosphoenolpyruvate. ATP + Oxaloacetate <=> ADP + Phosphoenolpyruvate + CO2 (R00341, EC 4.1.1.49). Catalysed by phosphoenolpyruvate carboxykinase (ATP): pckA (FTU_0500).
Sulfate <=> Adenylyl sulfate. ATP + Sulfate <=> Diphosphate + Adenylyl sulfate (R00529, EC 2.7.7.4). Catalysed by sulfate adenylyltransferase subunit 1: cysN (FTU_1090).
(Z)-But-2-ene-1,2,3-tricarboxylate <=> (2S,3R)-3-Hydroxybutane-1,2,3-tricarboxylate. (2S,3R)-3-Hydroxybutane-1,2,3-tricarboxylate <=> (Z)-But-2-ene-1,2,3-tricarboxylate + H2O (R04425, EC 4.2.1.99). Catalysed by aconitate hydratase A / 2-methylisocitrate dehydratase: acnA.
Pyruvate <=> Phosphoenolpyruvate. ATP + Pyruvate <=> ADP + Phosphoenolpyruvate (R00200, EC 2.7.1.40). Catalysed by pyruvate kinase: pyk (FTU_1390).
Pyruvate <=> Acetyl-CoA. Pyruvate + CoA + NAD+ <=> Acetyl-CoA + CO2 + NADH + H+ (R00209, EC 1.2.1.104). Catalysed by pyruvate dehydrogenase E1 component: aceE (FTU_1500); dihydrolipoyl dehydrogenase: lpd (FTU_1498); pyruvate dehydrogenase E2 component (dihydrolipoyllysine-residue acetyltransferase): aceF (FTU_1499).
2-Oxoglutarate <=> Succinyl-CoA. 2-Oxoglutarate + CoA + NAD+ <=> Succinyl-CoA + CO2 + NADH + H+ (R08549, EC 1.2.1.105). Catalysed by 2-oxoglutarate dehydrogenase E1 component: sucA (FTU_0072); dihydrolipoyl dehydrogenase: lpd; 2-oxoglutarate dehydrogenase E2 component (dihydrolipoamide succinyltransferase): sucB (FTU_0073).
L-Glutamate <=> 4-Aminobutanoate. L-Glutamate <=> 4-Aminobutanoate + CO2 (R00261, EC 4.1.1.15). Catalysed by glutamate decarboxylase: gad (FTU_1725).
L-Glutamate <=> L-Glutamyl-tRNA(Glu). tRNA(Glu) + L-Glutamate + ATP <=> L-Glutamyl-tRNA(Glu) + Diphosphate + AMP (R05578, EC 6.1.1.17). Catalysed by glutamyl-tRNA synthetase: gltX1 (FTU_0287), gltX2 (FTU_0370).
L-Glutamyl-tRNA(Glu) <=> (S)-4-Amino-5-oxopentanoate. L-Glutamyl-tRNA(Glu) + NADPH + H+ <=> (S)-4-Amino-5-oxopentanoate + tRNA(Glu) + NADP+ (R04109, EC 1.2.1.70). Catalysed by glutamyl-tRNA reductase: hemA (FTU_0157).
(S)-4-Amino-5-oxopentanoate <=> 5-Aminolevulinate. 5-Aminolevulinate <=> (S)-4-Amino-5-oxopentanoate (R02272, EC 5.4.3.8). Catalysed by glutamate-1-semialdehyde 2,1-aminomutase: hemL (FTU_0965).
5-Aminolevulinate <=> Porphobilinogen. 2 5-Aminolevulinate <=> Porphobilinogen + 2 H2O (R00036, EC 4.2.1.24). Catalysed by porphobilinogen synthase: hemB (FTU_0513).
Porphobilinogen <=> Hydroxymethylbilane. 4 Porphobilinogen + H2O <=> Hydroxymethylbilane + 4 Ammonia (R00084, EC 2.5.1.61). Catalysed by hydroxymethylbilane synthase: hemC (FTU_0241).
Hydroxymethylbilane <=> Uroporphyrinogen III. Hydroxymethylbilane <=> Uroporphyrinogen III + H2O (R03165, EC 4.2.1.75). Catalysed by uroporphyrinogen-III synthase: hemD (FTU_1430).
3-Phospho-D-glycerate <=> 3-Phosphonooxypyruvate. 3-Phospho-D-glycerate + NAD+ <=> 3-Phosphonooxypyruvate + NADH + H+ (R01513, EC 1.1.1.95). Catalysed by D-3-phosphoglycerate dehydrogenase / 2-oxoglutarate reductase: serA (FTU_1262).
D-Ribose 5-phosphate <=> 5-Phospho-alpha-D-ribose 1-diphosphate. ATP + D-Ribose 5-phosphate <=> AMP + 5-Phospho-alpha-D-ribose 1-diphosphate (R01049, EC 2.7.6.1). Catalysed by ribose-phosphate pyrophosphokinase: prsA (FTU_0717).
L-Serine <=> 5,10-Methylenetetrahydromethanopterin. L-Serine + 5,6,7,8-Tetrahydromethanopterin <=> 5,10-Methylenetetrahydromethanopterin + Glycine + H2O (R09099, EC 2.1.2.1). Catalysed by glycine hydroxymethyltransferase: glyA.
2-Phospho-D-glycerate <=> 3-Phospho-D-glycerate (R01518, EC 5.4.2.12). Catalysed by 2,3-bisphosphoglycerate-independent phosphoglycerate mutase: gpmI (FTU_1355).
alpha-D-Glucose 6-phosphate <=> beta-D-Fructose 6-phosphate (R02740, EC 5.3.1.9). Catalysed by glucose-6-phosphate isomerase: pgi.
Formate <=> CO2. Formate + NAD+ <=> H+ + CO2 + NADH (R00519, EC 1.17.1.9). Catalysed by formate dehydrogenase: fdh (FTU_1702).
3-Hydroxypimeloyl-CoA <=> 3-Oxopimeloyl-CoA. 3-Hydroxypimeloyl-CoA + NAD+ <=> 3-Oxopimeloyl-CoA + NADH + H+ (R05305, EC 1.1.1.35). Catalysed by 3-hydroxyacyl-CoA dehydrogenase: fadB.
3-Oxopimeloyl-CoA <=> Glutaryl-CoA. 3-Oxopimeloyl-CoA + CoA <=> Glutaryl-CoA + Acetyl-CoA (R05586, EC 2.3.1.16). Catalysed by acetyl-CoA acyltransferase: fadA.
Ammonia <=> L-Glutamine. ATP + L-Glutamate + Ammonia <=> ADP + Orthophosphate + L-Glutamine (R00253, EC 6.3.1.2). Catalysed by glutamine synthetase: glnA (FTU_0185).
Thiosulfate <=> Sulfite. Thiosulfate + Cyanide ion <=> Sulfite + Thiocyanate (R01931, EC 2.8.1.1). Catalysed by thiosulfate/3-mercaptopyruvate sulfurtransferase: glpe (FTU_1750).
D-Glucose 1-phosphate <=> UDP-glucose. UTP + D-Glucose 1-phosphate <=> Diphosphate + UDP-glucose (R00289, EC 2.7.7.9). Catalysed by UTP--glucose-1-phosphate uridylyltransferase: galU (FTU_0799).
O-Phospho-L-serine <=> L-Serine. O-Phospho-L-serine + H2O <=> L-Serine + Orthophosphate (R00582, EC 3.1.3.3). Catalysed by phosphoserine phosphatase: FTU_0613.
D-Fructose 1-phosphate <=> Glycerone phosphate. D-Fructose 1-phosphate <=> Glycerone phosphate + D-Glyceraldehyde (R02568, EC 4.1.2.13). Catalysed by fructose-bisphosphate aldolase, class II: fbaB.
beta-D-Glucose <=> beta-D-Glucose 6-phosphate. ATP + beta-D-Glucose <=> ADP + beta-D-Glucose 6-phosphate (R01600, EC 2.7.1.2). Catalysed by glucokinase: glk1 (FTU_1322); glucokinase: FTU_0970.
alpha-D-Glucose <=> alpha-D-Glucose 6-phosphate. ATP + alpha-D-Glucose <=> ADP + alpha-D-Glucose 6-phosphate (R01786, EC 2.7.1.2). Catalysed by glucokinase: glk1; glucokinase: FTU_0970.
D-Glucose 1-phosphate <=> alpha-D-Glucose 6-phosphate (R00959, EC 5.4.2.2). Catalysed by phosphoglucomutase: pgm (FTU_0468).
O-Phospho-L-homoserine <=> L-Threonine. O-Phospho-L-homoserine + H2O <=> L-Threonine + Orthophosphate (R01466, EC 4.2.3.1). Catalysed by threonine synthase: thrC1 (FTU_0481).
meso-2,6-Diaminoheptanedioate <=> L-Lysine. meso-2,6-Diaminoheptanedioate <=> L-Lysine + CO2 (R00451, EC 4.1.1.20). Catalysed by diaminopimelate decarboxylase: lysA1 (FTU_0024).
7-Methyl-3-oxo-6-octenoyl-CoA <=> 5-Methylhex-4-enoyl-CoA + Acetyl-CoA. 7-Methyl-3-oxo-6-octenoyl-CoA + CoA <=> 5-Methylhex-4-enoyl-CoA + Acetyl-CoA (R08091, EC 2.3.1.16). Catalysed by acetyl-CoA acyltransferase: fadA.
5-Methyl-3-oxo-4-hexenoyl-CoA <=> 3-Methylcrotonyl-CoA. 5-Methyl-3-oxo-4-hexenoyl-CoA + CoA <=> 3-Methylcrotonyl-CoA + Acetyl-CoA (R08095, EC 2.3.1.16). Catalysed by acetyl-CoA acyltransferase: fadA.
O-Phospho-L-serine <=> 3-Phosphonooxypyruvate. O-Phospho-L-serine + 2-Oxoglutarate <=> 3-Phosphonooxypyruvate + L-Glutamate (R04173, EC 2.6.1.52). Catalysed by phosphoserine aminotransferase: serC (FTU_0607).
Benzoylacetyl-CoA <=> Benzoyl-CoA. Benzoylacetyl-CoA + CoA <=> Benzoyl-CoA + Acetyl-CoA (R05506, EC 2.3.1.16). Catalysed by acetyl-CoA acyltransferase: fadA.
Trinitrotoluene <=> 4-Hydroxylamino-2,6-dinitrotoluene. Trinitrotoluene + 2 NADPH + 2 H+ <=> 4-Hydroxylamino-2,6-dinitrotoluene + 2 NADP+ + H2O (R08014, EC 1.-.-.-). Catalysed by nitroreductase / dihydropteridine reductase: nfnB1 (FTU_0284), nfnB2 (FTU_0367).
Trinitrotoluene <=> 4-Hydroxylamino-2,6-dinitrotoluene. Trinitrotoluene + 2 NADH + 2 H+ <=> 4-Hydroxylamino-2,6-dinitrotoluene + 2 NAD+ + H2O (R08017, EC 1.-.-.-). Catalysed by nitroreductase / dihydropteridine reductase: nfnB1, nfnB2.
Trinitrotoluene <=> 2-Hydroxylamino-4,6-dinitrotoluene. Trinitrotoluene + 2 NADH + 2 H+ <=> 2-Hydroxylamino-4,6-dinitrotoluene + 2 NAD+ + H2O (R08042, EC 1.-.-.-). Catalysed by nitroreductase / dihydropteridine reductase: nfnB1, nfnB2.
3,24-Dioxocholest-4-en-26-oyl-CoA <=> 3-Oxochol-4-en-24-oyl-CoA. 3,24-Dioxocholest-4-en-26-oyl-CoA + CoA <=> 3-Oxochol-4-en-24-oyl-CoA + Propanoyl-CoA (R13467, EC 2.3.1.16). Catalysed by acetyl-CoA acyltransferase: fadA.
3,22-Dioxochol-4-en-24-oyl-CoA <=> 3-Oxopregnene-20-carboxyl-CoA. 3,22-Dioxochol-4-en-24-oyl-CoA + CoA <=> 3-Oxopregnene-20-carboxyl-CoA + Acetyl-CoA (R13471, EC 2.3.1.16). Catalysed by acetyl-CoA acyltransferase: fadA.
3-[(3aS,4S,5R,7aS)-5-Hydroxy-7a-methyl-1-oxooctahydro-1H-inden-4-yl]-3-oxopropanoyl-CoA <=> (3aS,4S,5R,7aS)-5-Hydroxy-7a-methyl-1-oxooctahydro-1H-indene-4-carboxyl-CoA + Acetyl-CoA. 3-[(3aS,4S,5R,7aS)-5-Hydroxy-7a-methyl-1-oxooctahydro-1H-inden-4-yl]-3-oxopropanoyl-CoA + CoA <=> (3aS,4S,5R,7aS)-5-Hydroxy-7a-methyl-1-oxooctahydro-1H-indene-4-carboxyl-CoA + Acetyl-CoA (R13479, EC 2.3.1.16). Catalysed by acetyl-CoA acyltransferase: fadA.
9-Carboxy-6-methyl-3,7-dioxononanoyl-CoA <=> 7-Carboxy-4-methyl-5-oxoheptanoyl-CoA. 9-Carboxy-6-methyl-3,7-dioxononanoyl-CoA + CoA <=> 7-Carboxy-4-methyl-5-oxoheptanoyl-CoA + Acetyl-CoA (R13483, EC 2.3.1.16). Catalysed by acetyl-CoA acyltransferase: fadA.

[Modules complete in this genome]
Pentose phosphate pathway, non-oxidative phase, fructose-6P => ribose-5P (M00007)
Phosphate acetyltransferase-acetate kinase pathway, acetyl-CoA => acetate (M00579)

[Related pathways]
Glycolysis / Gluconeogenesis; Citrate cycle (TCA cycle); Pentose phosphate pathway; Fructose and mannose metabolism; Purine metabolism; Glycine, serine and threonine metabolism; Lysine biosynthesis; Lysine degradation; Phenylalanine metabolism; Benzoate degradation; Inositol phosphate metabolism; Pyruvate metabolism; Glyoxylate and dicarboxylate metabolism; Nitrotoluene degradation; Methane metabolism; Carbon fixation by Calvin cycle; Other carbon fixation pathways; Vitamin B6 metabolism; Nicotinate and nicotinamide metabolism; Pinene, camphor and geraniol degradation; Nitrogen metabolism; Sulfur metabolism
